Path2Models BMID000000141120: Reactions with no subsystem (part 2 of 6)
Organism: Roseobacter litoralis (strain ATCC 49566 / DSM 6996 / JCM 21268 / NBRC 15278 / OCh 149)
907 reactions and 650 genes.

reaction | equation | compartment | EC | gene rule | PMID
MNXR22990_i | H(+) + NADPH + a trans-2,trans-4-dienoyl-CoA ⇌ a trans-2-enoyl-CoA + NADP(+) | intracellular | 1.3.1.34 | MetaCyc_GJEH_170_MONOMER | -
MNXR20332_i | a cis-3-enoyl-CoA ⇌ a trans-2-enoyl-CoA | intracellular | 5.3.3.8 | MetaCyc_GJEH_464_MONOMER | -
MNXR20333_i | H2O + a trans-2-enoyl-CoA ⇌ a (3S)-3-hydroxyacyl-CoA | intracellular | 4.2.1.17, 4.2.1.74 | MetaCyc_GJEH_2425_MONOMER or MetaCyc_GJEH_2951_MONOMER or MetaCyc_GJEH_4067_MONOMER or MetaCyc_GJEH_4098_MONOMER or MetaCyc_GJEH_4268_MONOMER or MetaCyc_GJEH_4426_MONOMER | -
MNXR20609_i | a (3R)-3-hydroxyacyl-CoA ⇌ a (3S)-3-hydroxyacyl-CoA | intracellular | 5.1.2.3 | MetaCyc_GJEH_464_MONOMER | -
MNXR61444_i | H(+) + NADH(2-) + 3-oxo-fatty acyl-CoA(4-) ⇌ a (3S)-3-hydroxyacyl-CoA + NAD(+) | intracellular | 1.1.1.211, 1.1.1.35 | MetaCyc_GJEH_2022_MONOMER or MetaCyc_GJEH_4291_MONOMER or MetaCyc_GJEH_464_MONOMER or MetaCyc_GJEH_2360_MONOMER | -
MNXR61936_i | 2 H(+) + NADH(2-) + sirohydrochlorin ⇌ H(+) + precorrin-2(7-) + NAD(+) | intracellular | 1.3.1.76 | MetaCyc_GJEH_1453_MONOMER or MetaCyc_GJEH_3954_MONOMER | -
MNXR63613_i | 4 H(+) + cobalt-precorrin-2 ⇌ precorrin-2(7-) + Co(2+) | intracellular | 4.99.1.3 | - | -
MNXR61952_i | H(+) + NADH(2-) + D-glucono-1,4-lactone ⇌ beta-D-galactose + NAD(+) | intracellular | 1.1.1.48 | MetaCyc_GJEH_2182_MONOMER | -
MNXR8754_i | beta-D-galactose ⇌ alpha-D-galactose | intracellular | 5.1.3.3, 5.1.3.- | MetaCyc_GJEH_2322_MONOMER | -
MNXR21524_i | stachyose + H2O ⇌ alpha-D-galactose + raffinose | intracellular | 3.2.1.22 | MetaCyc_GJEH_1564_MONOMER | -
MNXR62547_i | A + alpha-D-galactose ⇌ H2O + alpha-D-galactoside | intracellular | 3.2.1.22 | MetaCyc_GJEH_1564_MONOMER | -
MNXR20123_i | H2O + beta-melibiose ⇌ beta-D-glucose + alpha-D-galactose | intracellular | 3.2.1.22 | MetaCyc_GJEH_1564_MONOMER | -
MNXR63103_i | H2O + linustatin ⇌ beta-D-glucose + linamarin | intracellular | 3.2.1.21 | MetaCyc_GJEH_2161_MONOMER | -
MNXR63102_i | H2O + (R)-4-hydroxymandelonitrile beta-D-glucoside ⇌ beta-D-glucose + hydrogen cyanide + 4-hydroxybenzaldehyde | intracellular | 3.2.1.21 | MetaCyc_GJEH_2161_MONOMER | -
MNXR10073_i: cellobiose glucohydrolase | 2 beta-D-glucose ⇌ beta-cellobiose + H2O | intracellular | 3.2.1.108, 3.2.1.21, 3.2.1.74 | MetaCyc_GJEH_2161_MONOMER | -
MNXR49061_i | beta-D-glucose + a non glucosylated glucose acceptor ⇌ beta-D-glucoside + H2O | intracellular | 3.2.1.21 | MetaCyc_GJEH_2161_MONOMER | -
MNXR23025_i | H2O + cis-beta-D-glucosyl-2-hydroxycinnamate ⇌ beta-D-glucose + cis-2-coumarate | intracellular | 3.2.1.21 | MetaCyc_GJEH_2161_MONOMER | -
MNXR63104_i | H2O + neolinustatin ⇌ beta-D-glucose + lotaustralin | intracellular | 3.2.1.21 | MetaCyc_GJEH_2161_MONOMER | -
MNXR61892_i | H2O + alpha-lactose ⇌ beta-D-glucose + beta-D-galactose | intracellular | 3.2.1.108, 3.2.1.23 | MetaCyc_GJEH_1559_MONOMER | -
MNXR59713_i: 3-Ketolactose galactohydrolase | H2O + 3'-ketolactose ⇌ beta-D-glucose + 3-keto-beta-D-galactose | intracellular | 3.2.1.23 | MetaCyc_GJEH_1559_MONOMER | -
MNXR39730_i | beta-D-glucose + alpha-maltotetraose ⇌ alpha-maltotriose + beta-maltose | intracellular | 2.4.1.25 | MetaCyc_GJEH_1557_MONOMER | -
MNXR39720_i | H2O + alpha-maltotriose ⇌ beta-maltose + alpha-D-glucose | intracellular | 3.2.1.20 | MetaCyc_GJEH_2156_MONOMER | -
MNXR62566_i | linear maltodextrin + alpha-D-glucose ⇌ linear maltodextrin + beta-maltose | intracellular | 2.4.1.25 | MetaCyc_GJEH_1557_MONOMER | -
MNXR59286_i: 1,4-alpha-D-Glucan:orthophosphate alpha-D-glucosyltransferase | linear maltodextrin + phosphate ⇌ linear maltodextrin + alpha-D-glucose 1-phosphate(2-) | intracellular | 2.4.1.1 | MetaCyc_GJEH_1552_MONOMER | -
MNXR37313_i | beta-D-glucose 1-phosphate(2-) ⇌ alpha-D-glucose 1-phosphate(2-) | intracellular | - | - | -
MNXR33042_i: D-Glucose-1-phosphate phosphohydrolase | H2O + alpha-D-glucose 1-phosphate(2-) ⇌ D-glucopyranose + phosphate | intracellular | 3.1.3.10 | - | -
MNXR61962_i | D-glucopyranose ⇌ keto-D-fructose | intracellular | 5.3.1.5 | MetaCyc_GJEH_562_MONOMER or MetaCyc_GJEH_658_MONOMER or MetaCyc_GJEH_679_MONOMER or MetaCyc_GJEH_730_MONOMER | -
MNXR20535_i | H(+) + NADH(2-) + keto-D-fructose ⇌ D-mannitol + NAD(+) | intracellular | 1.1.1.67 | MetaCyc_GJEH_2658_MONOMER | -
MNXR64148_i | H2O + fatty aldehyde + NAD(+) ⇌ 2 H(+) + NADH(2-) + a straight chain 2,3,4-saturated fatty acid | intracellular | 1.2.1.- | MetaCyc_GJEH_1297_MONOMER or MetaCyc_GJEH_3853_MONOMER or MetaCyc_GJEH_3880_MONOMER | -
MNXR64149_i | diphosphate(3-) + AMP + a straight chain 2,3,4-saturated fatty acyl CoA ⇌ CoA + ATP + a straight chain 2,3,4-saturated fatty acid | intracellular | 6.2.1.- | MetaCyc_GJEH_729_MONOMER or MetaCyc_GJEH_1580_MONOMER or MetaCyc_GJEH_3815_MONOMER | -
MNXR20704_i | H2O + octanal + NAD(+) ⇌ 2 H(+) + NADH(2-) + octanoate | intracellular | 1.2.1.3 | MetaCyc_GJEH_1297_MONOMER or MetaCyc_GJEH_3853_MONOMER or MetaCyc_GJEH_3880_MONOMER | -
MNXR63220_i | H2O + fatty aldehyde + NAD(+) ⇌ H(+) + NADH(2-) + fatty acid anion | intracellular | 1.2.1.3 | MetaCyc_GJEH_1297_MONOMER or MetaCyc_GJEH_3853_MONOMER or MetaCyc_GJEH_3880_MONOMER | -
MNXR7062_i: N-Acyl-D-amino acid amidohydrolase | H2O + a N-acyl-D-amino acid ⇌ fatty acid anion + a D-amino acid | intracellular | 3.5.1.81 | MetaCyc_GJEH_3677_MONOMER | -
MNXR10704_i: Acyl-CoA hydrolase | H2O + acyl-CoA ⇌ H(+) + CoA + fatty acid anion | intracellular | 3.1.2.18, 3.1.2.19, 3.1.2.20 | MetaCyc_GJEH_3534_MONOMER | -
MNXR59173_i: Carboxylic-ester hydrolase | H(+) + fatty acid anion + a primary alcohol ⇌ carboxylic ester + H2O | intracellular | 3.1.1.1 | MetaCyc_GJEH_2386_MONOMER | -
MNXR35946_i: Monocarboxylic acid amide amidohydrolase | H2O + monocarboxylic acid amide ⇌ H(+) + NH4(+) + fatty acid anion | intracellular | 3.5.1.4 | MetaCyc_GJEH_1688_MONOMER or MetaCyc_GJEH_2812_MONOMER or MetaCyc_GJEH_2835_MONOMER or MetaCyc_GJEH_3898_MONOMER or MetaCyc_GJEH_3990_MONOMER or MetaCyc_GJEH_2821_MONOMER | -
MNXR54793_i | H2O + an acyl-homoserine lactone ⇌ homoserinium lactone + fatty acid anion | intracellular | 3.5.1.97 | MetaCyc_GJEH_1791_MONOMER | -
MNXR62137_i | H2O + N-(3-oxohexanoyl)homoserine lactone ⇌ 3-oxohexanoate + homoserinium lactone | intracellular | 3.5.1.97 | MetaCyc_GJEH_1791_MONOMER | -
MNXR62136_i | H2O + N-butyryl-L-homoserine lactone ⇌ homoserinium lactone + butyrate | intracellular | 3.5.1.97 | MetaCyc_GJEH_1791_MONOMER | -
MNXR62138_i | H2O + AAI ⇌ 3-oxooctanoate + homoserinium lactone | intracellular | 3.5.1.97 | MetaCyc_GJEH_1791_MONOMER | -
MNXR20810_i | H2O + N-(3-oxododecanoyl)homoserine lactone ⇌ homoserinium lactone + 3-oxododecanoate | intracellular | 3.5.1.97 | MetaCyc_GJEH_1791_MONOMER | -
MNXR20813_i | H2O + VAI-2 ⇌ homoserinium lactone + octanoate | intracellular | 3.5.1.97 | - | -
MNXR20809_i | H2O + HAI-1 ⇌ homoserinium lactone + (R)-3-hydroxybutanoate | intracellular | 3.5.1.97 | - | -
MNXR61633_i | (R)-3-hydroxybutanoate + a poly-β-hydroxybutyrate ⇌ H2O + a poly-β-hydroxybutyrate | intracellular | 3.1.1.75 | MetaCyc_GJEH_979_MONOMER | -
MNXR63991_i | CoA + a poly-β-hydroxybutyrate ⇌ (R)-3-hydroxybutanoyl-CoA(4-) + a poly-β-hydroxybutyrate | intracellular | 2.3.1.- | MetaCyc_GJEH_980_MONOMER | -
MNXR63284_i | H(+) + NADPH + acetoacetyl-CoA ⇌ (R)-3-hydroxybutanoyl-CoA(4-) + NADP(+) | intracellular | 1.1.1.36 | MetaCyc_GJEH_2737_MONOMER | -
MNXR22202_i | NADPH + a trans-2,trans-4-dienoyl-CoA ⇌ NADP(+) + a trans-3-enoyl-CoA | intracellular | 1.3.1.34 | MetaCyc_GJEH_170_MONOMER | -
MNXR22954_i | H(+) + NADP(+) + a trans-3-enoyl-CoA ⇌ a 2-trans-4-cis-dienoyl-CoA + NADPH | intracellular | 1.3.1.34 | MetaCyc_GJEH_170_MONOMER | -
MNXR20300_i | H(+) + trans-Δ2, cis-Δ4-decadienoyl-CoA + NADPH ⇌ NADP(+) + trans-dec-2-enoyl-CoA | intracellular | 1.3.1.34 | MetaCyc_GJEH_170_MONOMER | -
MNXR5632_i | H(+) + oxalatosuccinate(3-) + NADPH ⇌ D-threo-isocitrate(3-) + NADP(+) | intracellular | 1.1.1.-, 1.1.1.42 | MetaCyc_GJEH_1328_MONOMER or MetaCyc_GJEH_1835_MONOMER | -
MNXR444_i | H2O + cis-aconitate(3-) ⇌ D-threo-isocitrate(3-) | intracellular | 4.2.1.3 | MetaCyc_GJEH_1986_MONOMER | -
RXN-14047 | citrate ⇌ D-threo-isocitrate(3-) | intracellular | - | MetaCyc_GJEH_1986_MONOMER | -
MNXR3069_i | D-threo-isocitrate(3-) + NADP(+) ⇌ CO(2) + 2-oxoglutarate + NADPH | intracellular | 1.1.1.42 | MetaCyc_GJEH_1328_MONOMER or MetaCyc_GJEH_1835_MONOMER | -
MNXR61606_i | 2-oxoglutarate + aromatic amino acid ⇌ L-glutamate + an aromatic oxo-acid | intracellular | 2.6.1.57 | MetaCyc_GJEH_146_MONOMER | -
MNXR33700_i: dTDP-4-amino-4,6-dideoxy-D-galactose:2-oxoglutarate aminotransferase | dTDP-4-amino-4,6-dideoxy-D-galactose + 2-oxoglutarate ⇌ dTDP-4-dehydro-6-deoxy-alpha-D-glucose + L-glutamate | intracellular | 2.6.1.-, 2.6.1.59 | MetaCyc_GJEH_4403_MONOMER | -
MNXR37110_i | ATP + an N10-formyl-tetrahydrofolate + L-glutamate ⇌ ADP + an N10-formyl-tetrahydrofolate + phosphate | intracellular | 6.3.2.17 | - | -
MNXR22734_i | ADP + an N10-formyl-tetrahydrofolate + phosphate ⇌ a tetrahydrofolate-glutamate + ATP + formate | intracellular | 6.3.4.3 | MetaCyc_GJEH_1237_MONOMER | -
MNXR63351_i | 2 H(+) + H2O + dioxygen + 4-Imidazolone-5-propanoate ⇌ NH4(+) + formate + 4-oxoglutaramate | intracellular | - | - | -
MNXR22864_i | H2O + formyl-isoglutamine ⇌ formate + L-isoglutamine | intracellular | - | - | -
MNXR57577_i | 3 H(+) + 5'-deoxyadenosine + formate + L-methionine zwitterion + 4-amino-2-methyl-5-phosphonatomethylpyrimidine(2-) + carbon monoxide ⇌ S-adenosyl-L-methionine + 5-amino-1-(5-phosphonato-D-ribosyl)imidazol-3-ium | intracellular | 4.1.99.17 | - | -
MNXR24116_i | H(+) + S-adenosyl-L-homocysteine + a [protein]-N5-methyl-L-glutamine ⇌ S-adenosyl-L-methionine + a [protein]-L-glutamine | intracellular | - | MetaCyc_GJEH_2340_MONOMER | -
MNXR61515_i | an alkylamine + a [protein]-L-glutamine ⇌ NH4(+) + a protein-N5-alkylglutamine | intracellular | 2.3.2.13 | MetaCyc_GJEH_368_MONOMER or MetaCyc_GJEH_432_MONOMER | -
MNXR49238_i | NH4(+) + pyruvate + an electron-transfer-related quinol ⇌ D-alanine zwitterion + H2O + an electron-transfer-related quinone | intracellular | 1.4.5.- | - | -
MNXR49865_i | glycerone phosphate + an electron-transfer-related quinol ⇌ an electron-transfer-related quinone + sn-glycerol 3-phosphate(2-) | intracellular | 1.1.5.3 | MetaCyc_GJEH_835_MONOMER or MetaCyc_GJEH_1545_MONOMER | -
MNXR62325_i | H2O + an electron-transfer-related quinone + a D-amino acid ⇌ NH4(+) + a 2-oxocarboxylate + an electron-transfer-related quinol | intracellular | 1.4.5.1 | MetaCyc_GJEH_2789_MONOMER | -
MNXR60369_i: D-amino-acid:(acceptor) oxidoreductase (deaminating) | H2O + a D-amino acid + an oxidized electron acceptor ⇌ H(+) + NH4(+) + AH2 + a 2-oxocarboxylate | intracellular | 1.4.99.1 | MetaCyc_GJEH_2789_MONOMER | -
MNXR63485_i | AH2 + poly(sulfide) macromolecule ⇌ poly(sulfide) macromolecule + hydrogen sulfide + an oxidized electron acceptor | intracellular | 1.97.1.3 | MetaCyc_GJEH_3164_MONOMER | -
MNXR37787_i | H(+) + poly(sulfide) macromolecule ⇌ elemental sulfur + hydrogen sulfide | intracellular | - | - | -
MNXR24790_i | elemental sulfur + glutathione ⇌ S-sulfanylglutathionate(1-) | intracellular | - | - | -
MNXR24786_i | 6 H(+) + 4 Fe(2+) + glutathione + HSO(3)(-) ⇌ H(+) + 4 Fe(3+) + 3 H2O + S-sulfanylglutathionate(1-) | intracellular | - | - | -
MNXR23095_i | glutathione + intracellular S0 ⇌ S-sulfanylglutathionate(1-) | intracellular | - | - | -
MNXR37333_i | 2 H(+) + 2 S-sulfanylglutathionate(1-) ⇌ bisorganyltrisulfane + hydrogen sulfide | intracellular | - | - | -
MNXR63457_i | 2 H(+) + 2 a reduced c-type cytochrome + elemental sulfur ⇌ 2 ferricytochrome c + hydrogen sulfide | intracellular | 1.8.2.3 | MetaCyc_GJEH_3164_MONOMER | -
MNXR62554_i | H2O + 2 ferricytochrome c + dinitrogen ⇌ 2 H(+) + 2 a reduced c-type cytochrome + dinitrogen oxide | intracellular | 1.7.2.4 | MetaCyc_GJEH_3139_MONOMER | -
MNXR62050_i | H2O + 2 ferricytochrome c + dinitrogen oxide ⇌ 2 H(+) + 2 a reduced c-type cytochrome + 2 nitric oxide | intracellular | 1.7.2.5 | MetaCyc_GJEH_3125_MONOMER or MetaCyc_GJEH_3126_MONOMER | -
MNXR62051_i | H2O + nitric oxide + ferricytochrome c ⇌ 2 H(+) + nitrite + a reduced c-type cytochrome | intracellular | 1.7.2.1 | MetaCyc_GJEH_3114_MONOMER or MetaCyc_GJEH_3119_MONOMER or MetaCyc_GJEH_3122_MONOMER | -
MNXR64192_i | H2O + 2 ferricytochrome c + HSO(3)(-) ⇌ 2 a reduced c-type cytochrome + sulfate | intracellular | 1.8.2.1 | MetaCyc_GJEH_3166_MONOMER | -
MNXR61471_i | 7 H(+) + nitrite + 6 a reduced c-type cytochrome ⇌ NH4(+) + 2 H2O + 6 ferricytochrome c | intracellular | 1.7.2.2 | MetaCyc_GJEH_3114_MONOMER | -
MNXR63083_i | 3 H(+) + a reduced c-type cytochrome + nitric oxide ⇌ ferricytochrome c + hydroxylamine | intracellular | 1.7.2.- | - | -
MNXR61976_i | H2O + 2 ferricytochrome c + hydroxylamine ⇌ 5 H(+) + nitrite + 2 a reduced c-type cytochrome | intracellular | 1.7.2.- | - | -
MNXR61999_i | (S)-lactate + 2 ferricytochrome c ⇌ 2 a reduced c-type cytochrome + pyruvate | intracellular | 1.1.2.3 | MetaCyc_GJEH_1187_MONOMER or MetaCyc_GJEH_534_MONOMER or MetaCyc_GJEH_2570_MONOMER | -
MNXR63084_i | a reduced c-type cytochrome + an oxidized cytochrome c554 ⇌ a reduced cytochrome c554 + ferricytochrome c | intracellular | - | - | -
MNXR61914_i | 2 H2O + 4 ferricytochrome c ⇌ 4 a reduced c-type cytochrome + dioxygen | intracellular | 1.9.3.1 | MetaCyc_GJEH_3489_MONOMER or MetaCyc_GJEH_3490_MONOMER or MetaCyc_GJEH_3491_MONOMER or MetaCyc_GJEH_1057_MONOMER or MetaCyc_GJEH_1264_MONOMER or MetaCyc_GJEH_1267_MONOMER or MetaCyc_GJEH_3492_MONOMER | -
MNXR61472_i | H2O + 2 ferricytochrome c + trimethylamine ⇌ 2 H(+) + 2 a reduced c-type cytochrome + trimethylamine N-oxide | intracellular | 1.7.2.3 | MetaCyc_GJEH_797_MONOMER | -
MNXR52433_i | H2O + trimethylamine + a menaquinone ⇌ H(+) + a menaquinol + trimethylamine N-oxide | intracellular | 1.7.2.3 | MetaCyc_GJEH_797_MONOMER | -
MNXR62553_i | H2O + dinitrogen oxide + a menaquinone ⇌ 2 nitric oxide + a menaquinol | intracellular | 1.7.5.2 | MetaCyc_GJEH_3125_MONOMER | -
MNXR63934_i | protoporphyrinogen(2-) + 3 a menaquinone ⇌ 3 a menaquinol + Protoporphyrin | intracellular | 1.3.5.3 | - | -
MNXR52112_i | succinate(2-) + a menaquinone ⇌ a menaquinol + fumarate(2-) | intracellular | 1.3.5.4 | MetaCyc_GJEH_3064_MONOMER | -
MNXR52452_i | a menaquinol + oxaloacetate ⇌ a menaquinone + (S)-malate | intracellular | 1.1.5.4 | - | -
MNXR37177_i | a quinone + (S)-malate ⇌ a quinol + oxaloacetate | intracellular | 1.1.5.4 | MetaCyc_GJEH_1187_MONOMER | -
MNXR60400_i: NADPH:quinone oxidoreductase | H(+) + a quinone + NADPH ⇌ a quinol + NADP(+) | intracellular | 1.6.5.10, 1.6.5.2 | MetaCyc_GJEH_243_MONOMER or MetaCyc_GJEH_2048_MONOMER | -
MNXR13278_i | H2O + NADP(+) + (S)-lactaldehyde ⇌ 2 H(+) + (S)-lactate + NADPH | intracellular | 1.2.1.-, 1.2.1.22 | MetaCyc_GJEH_1160_MONOMER | -
MNXR21911_i | H(+) + (S)-lactate + pyruvate ⇌ L-2,4-diketo-3-deoxyrhamnonate + H2O | intracellular | - | - | -
MNXR21910_i | H(+) + NADH(2-) + L-2,4-diketo-3-deoxyrhamnonate ⇌ 2-dehydro-3-deoxy-L-rhamnonate + NAD(+) | intracellular | - | MetaCyc_GJEH_563_MONOMER | -
RXN66-479 | phytenal: C20H38O + NAD(+) + H2O ⇌ phytenate: C20H37O2 + NADH(2-) + 2 H(+) | intracellular | - | MetaCyc_GJEH_1297_MONOMER or MetaCyc_GJEH_3853_MONOMER or MetaCyc_GJEH_3880_MONOMER | -
MNXR62414_i | 2 H(+) + NADH(2-) + (2-trans-6-trans)-farnesoate ⇌ (2E,6E)-farnesal + H2O + NAD(+) | intracellular | 1.2.1.3 | - | -
MNXR24001_i | H2O + NAD(+) + 3-dimethylsulfoniopropionaldehyde ⇌ 2 H(+) + NADH(2-) + S,S-dimethyl-beta-propiothetin | intracellular | 1.2.1.3 | MetaCyc_GJEH_1297_MONOMER or MetaCyc_GJEH_3853_MONOMER or MetaCyc_GJEH_3880_MONOMER | -
MNXR22348_i | NADH(2-) + H2O ⇌ (6S)-6beta-hydroxy-1,4,5,6-tetrahydronicotinamide adenine dinucleotide | intracellular | - | - | -
MNXR22555_i | H2O + D-glyceraldehyde 3-phosphate + NAD(+) ⇌ 2 H(+) + NADH(2-) + 3-phospho-D-glycerate | intracellular | 1.2.1.3 | MetaCyc_GJEH_1297_MONOMER or MetaCyc_GJEH_3853_MONOMER or MetaCyc_GJEH_3880_MONOMER | -
MNXR22349_i | NADH(2-) + H2O ⇌ (6R)-6beta-hydroxy-1,4,5,6-tetrahydronicotinamide adenine dinucleotide | intracellular | - | - | -
MNXR26379_i | 2 H(+) + NADH(2-) + urate ⇌ 9H-xanthine + H2O + NAD(+) | intracellular | 1.17.1.4 | MetaCyc_GJEH_402_MONOMER or MetaCyc_GJEH_403_MONOMER | -
RXN-13854 | NH4(+) + 2 H2O + 3 NAD(+) ⇌ nitrite + 3 NADH(2-) + 4 H(+) | intracellular | - | MetaCyc_GJEH_3114_MONOMER | -
MNXR22914_i | H(+) + NADH(2-) + 3-methylthiopropanal ⇌ 3-methylthiopropanol + NAD(+) | intracellular | 1.1.1.1 | MetaCyc_GJEH_373_MONOMER or MetaCyc_GJEH_376_MONOMER or MetaCyc_GJEH_574_MONOMER or MetaCyc_GJEH_2218_MONOMER or MetaCyc_GJEH_2297_MONOMER | -
MNXR61938_i | DNA + NAD(+) + (deoxynucleotides)(m) ⇌ AMP + beta-nicotinamide D-ribonucleotide + (deoxynucleotides)(m) | intracellular | 6.5.1.2 | MetaCyc_GJEH_1943_MONOMER | -
MNXR21100_i | H(+) + NADH(2-) + 3-methoxy-4-hydroxyphenylglycolaldehyde ⇌ 3-methoxy-4-hydroxyphenylglycol + NAD(+) | intracellular | 1.1.1.1 | MetaCyc_GJEH_373_MONOMER or MetaCyc_GJEH_376_MONOMER or MetaCyc_GJEH_574_MONOMER or MetaCyc_GJEH_2218_MONOMER or MetaCyc_GJEH_2297_MONOMER | -
RXN66-478 | phytol + NAD(+) ⇌ phytenal: C20H38O + NADH(2-) + H(+) | intracellular | - | MetaCyc_GJEH_373_MONOMER or MetaCyc_GJEH_376_MONOMER or MetaCyc_GJEH_574_MONOMER or MetaCyc_GJEH_2218_MONOMER or MetaCyc_GJEH_2297_MONOMER | -
MNXR16261_i: 3-Methylbutanol:NAD(P) oxidoreductase | H(+) + NADH(2-) + 3-methylbutanal ⇌ isoamylol + NAD(+) | intracellular | 1.1.1.1, 1.1.1.265 | MetaCyc_GJEH_373_MONOMER or MetaCyc_GJEH_376_MONOMER or MetaCyc_GJEH_574_MONOMER or MetaCyc_GJEH_2218_MONOMER or MetaCyc_GJEH_2297_MONOMER | -
MNXR22689_i | H(+) + NADH(2-) + 3-indoleglycolaldehyde ⇌ NAD(+) + indole-3-glycol | intracellular | 1.1.1.1 | MetaCyc_GJEH_373_MONOMER or MetaCyc_GJEH_376_MONOMER or MetaCyc_GJEH_574_MONOMER or MetaCyc_GJEH_2218_MONOMER or MetaCyc_GJEH_2297_MONOMER | -
RXN-13872 | NAD(+) ⇌ cyclic ADP-ribose: C15H20N5O13P2 + nicotinamide | intracellular | - | - | -
MNXR11688_i | H2O + 3-cyanopyridine ⇌ nicotinamide | intracellular | 4.2.1.84 | MetaCyc_GJEH_999_MONOMER or MetaCyc_GJEH_3991_MONOMER or MetaCyc_GJEH_3992_MONOMER or MetaCyc_GJEH_998_MONOMER | -
RXN-13873 | cyclic ADP-ribose: C15H20N5O13P2 + H2O ⇌ ADP-D-ribose + H(+) | intracellular | - | - | -
MNXR23091_i | 2 H2O + L-1-piperideine-6-carboxylate + NAD(+) ⇌ H(+) + NADH(2-) + L-2-aminoadipate | intracellular | 1.2.1.- | MetaCyc_GJEH_138_MONOMER | -
MNXR22890_i | H(+) + NADH(2-) + isobutyraldehyde ⇌ isobutanol + NAD(+) | intracellular | 1.1.1.1 | MetaCyc_GJEH_373_MONOMER or MetaCyc_GJEH_376_MONOMER or MetaCyc_GJEH_574_MONOMER or MetaCyc_GJEH_2218_MONOMER or MetaCyc_GJEH_2297_MONOMER | -
MNXR23444_i | H(+) + NADH(2-) + FMNH2 + dioxygen ⇌ 5,6-dimethylbenzimidazole + D-erythrose 4-phosphate(2-) + unknown + NAD(+) | intracellular | 1.14.99.40 | MetaCyc_GJEH_629_MONOMER | -
MNXR22908_i | H(+) + NADH(2-) + 2-methylbutanal ⇌ 2-methylbutan-1-ol + NAD(+) | intracellular | 1.1.1.1 | MetaCyc_GJEH_373_MONOMER or MetaCyc_GJEH_376_MONOMER or MetaCyc_GJEH_574_MONOMER or MetaCyc_GJEH_2218_MONOMER or MetaCyc_GJEH_2297_MONOMER | -
MNXR37199_i | H(+) + NADH(2-) + 2D-2,3,5/4,6-pentahydroxycyclohexanone ⇌ myo-inositol + NAD(+) | intracellular | 1.1.1.18 | MetaCyc_GJEH_10_MONOMER | -
MNXR37344_i | H2O + myo-inositol monophosphate ⇌ myo-inositol + phosphate | intracellular | 3.1.3.25 | MetaCyc_GJEH_2036_MONOMER | -
MNXR58022_i | H2O + 1D-myo-inositol 6-phosphate(2-) ⇌ myo-inositol + phosphate | intracellular | 3.1.3.25 | - | -
MNXR62244_i | myo-inositol + phosphate ⇌ 1D-myo-inositol (5)-monophosphate + H2O | intracellular | 3.1.3.25 | - | -
MNXR63326_i | H2O + 1D-myo-inositol (2) monophosphate ⇌ myo-inositol + phosphate | intracellular | - | - | -
MNXR21032_i | H(+) + NADH(2-) + (5-hydroxyindol-3-yl)acetaldehyde ⇌ NAD(+) + 5-hydroxytryptophol | intracellular | 1.1.1.1 | MetaCyc_GJEH_373_MONOMER or MetaCyc_GJEH_376_MONOMER or MetaCyc_GJEH_574_MONOMER or MetaCyc_GJEH_2218_MONOMER or MetaCyc_GJEH_2297_MONOMER | -
MNXR64215_i | H2O + 2 NAD(+) + UDP-N-acetyl-alpha-D-mannosamine ⇌ 3 H(+) + 2 NADH(2-) + UDP-N-acetyl-beta-D-mannosaminouronate | intracellular | 1.1.1.- | MetaCyc_GJEH_4409_MONOMER | -
MNXR56888_i | H(+) + UDP + beta-D-ManNAcA-(1->4)-alpha-D-GlcNAc-1-diphospho-ditrans,octacis-undecaprenol ⇌ N-acetyl-D-glucosaminyldiphospho-ditrans,octacis-undecaprenol + UDP-N-acetyl-beta-D-mannosaminouronate | intracellular | 2.4.1.180 | - | -
MNXR39721_i: UDP-N-acetyl-D-glucosamine:undecaprenyl-phosphate N-acetyl-D-glucosamine phosphotransferase | UDP-N-acetyl-alpha-D-glucosamine(2-) + ditrans,octacis-undecaprenyl phosphate ⇌ N-acetyl-D-glucosaminyldiphospho-ditrans,octacis-undecaprenol + UMP(2-) | intracellular | 2.7.8.33 | - | -
MNXR62269_i | UDP-N-acetylmuramoyl-L-alanyl-D-glutamyl-6-carboxy-L-lysyl-D-alanyl-D-alanine + trans,octacis-decaprenyl phosphate ⇌ N-acetylmuramoyl-pentapeptide-diphospho-decaprenol + UMP(2-) | intracellular | 2.7.8.- | MetaCyc_GJEH_2559_MONOMER | -
MNXR62270_i | H(+) + N-acetylglucosamine--N-acetylmuramyl-(pentapeptide) pyrophosphoryl-decaprenol + UDP ⇌ N-acetylmuramoyl-pentapeptide-diphospho-decaprenol + UDP-N-acetyl-alpha-D-glucosamine(2-) | intracellular | 2.4.1.227 | MetaCyc_GJEH_2555_MONOMER | -
MNXR38095_i | UDP-N-acetyl-alpha-D-glucosamine(2-) + an (3R)-3-hydroxymyristoyl-[acp] ⇌ UDP-3-O-[(3R)-3-hydroxytetradecanoyl]-N-acetyl-alpha-D-glucosamine + holo-[acyl-carrier protein] | intracellular | 2.3.1.129 | MetaCyc_GJEH_1949_MONOMER | -
MNXR37201_i | holo-[acyl-carrier protein] + Kdo2-lipid A(6-) ⇌ (KDO)2-(lauroyl)-lipid IVA + a myristoyl-[acp] | intracellular | 2.3.1.- | MetaCyc_GJEH_3784_MONOMER | -
MNXR37202_i | (KDO)2-(palmitoleoyl-myristoyl)-lipid A + holo-[acyl-carrier protein] ⇌ a myristoyl-[acp] + (KDO)2-(palmitoleoyl)-lipid IVA | intracellular | 2.3.1.- | - | -
MNXR23953_i | H(+) + NADH(2-) + a trans tetradec-2-enoyl-[acp] ⇌ a myristoyl-[acp] + NAD(+) | intracellular | 1.3.1.9 | - | -
MNXR63797_i | H(+) + a myristoyl-[acp] + malonyl-CoA ⇌ CoA + CO(2) + a 3-oxo-palmitoyl-[acp] | intracellular | 2.3.1.41 | MetaCyc_GJEH_508_MONOMER or MetaCyc_GJEH_2368_MONOMER | -
MNXR23882_i | H(+) + NADPH + a 3-oxo-palmitoyl-[acp] ⇌ an (R)-3-hydroxypalmitoyl-[acp] + NADP(+) | intracellular | 1.1.1.100 | MetaCyc_GJEH_2514_MONOMER | -
MNXR20008_i | H2O + a trans hexadecenoyl-[acp] ⇌ an (R)-3-hydroxypalmitoyl-[acp] | intracellular | 4.2.1.59 | - | -
MNXR21956_i | H(+) + L-rhamnono-1,4-lactone + NADPH ⇌ L-rhamnofuranose + NADP(+) | intracellular | 1.1.1.- | - | -
RXN0-7020 | 2,5-didehydro-D-gluconate + NADPH + H(+) ⇌ 2-dehydro-L-idonate + NADP(+) | intracellular | - | MetaCyc_GJEH_4065_MONOMER | -
MNXR10005_i: 5-dehydro-D-gluconate:NADP+ 2-oxidoreductase | H(+) + NADPH + 2,5-didehydro-D-gluconate ⇌ NADP(+) + 5-dehydro-D-gluconate | intracellular | 1.1.1.-, 1.1.1.215 | MetaCyc_GJEH_3657_MONOMER | -
MNXR56195_i: magnesium-protoporphyrin IX monomethyl ester (oxidative) cyclase | 5 H2O + 3 NADP(+) + divinyl protochlorophyllide a ⇌ 3 H(+) + 3 dioxygen + 3 NADPH + magnesium-protoporphyrin IX 13-monomethyl ester | intracellular | 1.14.13.81 | MetaCyc_GJEH_4509_MONOMER | -
MNXR55404_i | H(+) + H2O + glycolaldehyde + flavin mononucleotide + HSO(3)(-) ⇌ 2-hydroxyethane-1-sulfonate + FMNH2 + dioxygen | intracellular | 1.14.14.5 | MetaCyc_GJEH_2168_MONOMER | -
MNXR62101_i | 3 H(+) + flavin mononucleotide + 2 cob(I)yrinate a,c-diamide ⇌ FMNH2 + 2 cob(II)yrinic acid a,c diamide(4-) | intracellular | 1.16.8.1 | MetaCyc_GJEH_629_MONOMER | -
MNXR63614_i | 2 H2O + 2 ATP + 2 L-glutamine zwitterion + cobyrinate ⇌ 3 H(+) + 2 ADP + 2 L-glutamate + 2 phosphate + cob(II)yrinic acid a,c diamide(4-) | intracellular | 6.3.5.11 | MetaCyc_GJEH_626_MONOMER | -
MNXR37935_i | a 5,10-methylene-tetrahydrofolate + ATP + L-glutamate ⇌ a 5,10-methylene-tetrahydrofolate + ADP + phosphate | intracellular | 6.3.2.17 | - | -
MNXR37108_i | a tetrahydrofolate-glutamate + ATP + L-glutamate ⇌ a tetrahydrofolate-glutamate + ADP + phosphate | intracellular | 6.3.2.17 | - | -
MNXR33709_i: L-Lysine:2-oxoglutarate 6-aminotransferase | 2-oxoglutarate + L-lysinium(1+) ⇌ allysine zwitterion + L-glutamate | intracellular | 2.6.1.36 | MetaCyc_GJEH_3020_MONOMER | -
MNXR63001_i | L-glutamate + N-acetylglutaminylglutamine amide ⇌ L-glutamine zwitterion + N-acetylglutaminylglutamine | intracellular | - | MetaCyc_GJEH_585_MONOMER | -
MNXR55407_i | H(+) + butanal + H2O + flavin mononucleotide + HSO(3)(-) ⇌ FMNH2 + dioxygen + butane-1-sulfonate | intracellular | 1.14.14.5 | - | -
MNXR59606_i: alkane,reduced-flavoprotein:oxygen oxidoreductase (RH-hydroxylating) | H2O + an oxidized flavoprotein + a primary alcohol ⇌ a reduced flavoprotein + A + dioxygen | intracellular | 1.14.14.1 | MetaCyc_GJEH_1455_MONOMER or MetaCyc_GJEH_2693_MONOMER or MetaCyc_GJEH_3372_MONOMER | -
MNXR61712_i | an N-acetyl-β-D-hexosaminide + H2O ⇌ an N-acetyl-β-D-hexosamine + A | intracellular | 3.2.1.52 | MetaCyc_GJEH_2375_MONOMER | -
MNXR22215_i | 2 Fe(2+) + 2 dioxygen ⇌ 2 Fe(3+) + 2 superoxide | intracellular | - | - | -
MNXR20355_i | H(+) + 2 H(+) + 2 Fe(2+) + sulfate ⇌ 2 Fe(3+) + H2O + HSO(3)(-) | intracellular | - | MetaCyc_GJEH_3166_MONOMER | -
MNXR62621_i | H(+) + Fe(2+) + hydrogen peroxide ⇌ Fe(3+) + H2O + hydroxyl | intracellular | - | - | -
MNXR62372_i | H(+) + 8-oxo-dGTP ⇌ dGTP(3-) + hydroxyl | intracellular | - | - | -
MNXR62371_i | H(+) + 8-oxo-GTP ⇌ GTP + hydroxyl | intracellular | - | - | -
MNXR24366_i | H2O + dGTP(3-) + an oxidized flavodoxin ⇌ a reduced flavodoxin + GTP | intracellular | - | - | -
MNXR20356_i | H(+) + an oxidized flavodoxin + NADPH ⇌ a reduced flavodoxin + NADP(+) | intracellular | 1.18.1.2 | MetaCyc_GJEH_1448_MONOMER | -
MNXR24363_i | H2O + dCTP(3-) + an oxidized flavodoxin ⇌ a reduced flavodoxin + CTP(3-) | intracellular | - | - | -
MNXR24364_i | H2O + an oxidized flavodoxin + dUTP(3-) ⇌ UTP (3-) + a reduced flavodoxin | intracellular | - | - | -
MNXR24365_i | H2O + dATP + an oxidized flavodoxin ⇌ ATP + a reduced flavodoxin | intracellular | - | - | -
MNXR14429_i | H(+) + 2 H(+) + UMP(2-) + 2 phosphate ⇌ UTP (3-) + 2 H2O | intracellular | 3.1.3.2, 3.6.1.29, 3.6.1.5 | - | -
MNXR24870_i | diphosphate(3-) + a uridylylated PII protein ⇌ a PII protein + UTP (3-) | intracellular | 2.7.7.59 | MetaCyc_GJEH_3571_MONOMER | -
MNXR57146_i: CTP:N-acylneuraminate cytidylyltransferase | diphosphate(3-) + CMP-N-acyl-beta-neuraminate ⇌ N-acylneuraminate + CTP(3-) | intracellular | 2.7.7.43 | MetaCyc_GJEH_4391_MONOMER | -
MNXR63849_i | H(+) + diphosphate(3-) + CMP-N-acetyl-beta-neuraminate ⇌ CTP(3-) + N-acetylneuraminate | intracellular | 2.7.7.43 | MetaCyc_GJEH_4391_MONOMER | -
MNXR9881_i | 2 H2O + CTP(3-) ⇌ H(+) + 2 H(+) + CMP + 2 phosphate | intracellular | 3.6.1.5 | - | -
MNXR62894_i | H(+) + 3-oxo-fatty acyl-CoA(4-) + NADPH ⇌ NADP(+) + a (3R)-3-hydroxyacyl-CoA | intracellular | 1.1.1.36 | MetaCyc_GJEH_2737_MONOMER | -
MNXR22956_i | a cis-2-enoyl-CoA + H2O ⇌ a (3R)-3-hydroxyacyl-CoA | intracellular | 4.2.1.17 | MetaCyc_GJEH_2425_MONOMER or MetaCyc_GJEH_2951_MONOMER or MetaCyc_GJEH_4067_MONOMER or MetaCyc_GJEH_4098_MONOMER or MetaCyc_GJEH_4268_MONOMER or MetaCyc_GJEH_4426_MONOMER | -
MNXR22911_i | H2O + a trans-2-enoyl-CoA ⇌ a (3R)-3-hydroxyacyl-CoA | intracellular | 4.2.1.119 | MetaCyc_GJEH_2425_MONOMER or MetaCyc_GJEH_2951_MONOMER or MetaCyc_GJEH_4268_MONOMER or MetaCyc_GJEH_4426_MONOMER | -
MNXR1262_i | H(+) + cobalt-precorrin-6A + NADPH ⇌ cobalt-precorrin-6B + NADP(+) | intracellular | - | - | -
MNXR17541_i | H(+) + S-adenosyl-L-homocysteine + cobalt-precorrin-7 ⇌ S-adenosyl-L-methionine + cobalt-precorrin-6B | intracellular | 2.1.1.- | - | -
MNXR62130_i | H(+) + 5'-S-methyl-5'-thioadenosine + VAI-2 + holo-[acyl-carrier protein] ⇌ S-adenosyl-L-methionine + an octanoyl-[acp] | intracellular | 2.3.1.184 | MetaCyc_GJEH_3052_MONOMER | -
MNXR23950_i | H(+) + NADH(2-) + a trans oct-2-enoyl-[acp] ⇌ an octanoyl-[acp] + NAD(+) | intracellular | 1.3.1.9 | MetaCyc_GJEH_507_MONOMER or MetaCyc_GJEH_2405_MONOMER | -
MNXR63989_i | an octanoyl-[acp] + lipoylprotein ⇌ a [lipoyl-carrier protein] N6-octanoyl-L-lysine + holo-[acyl-carrier protein] | intracellular | 2.3.1.181 | MetaCyc_GJEH_1059_MONOMER | -